One subsystem of AGORA2 Escherichia coli EC1863, a genome-scale metabolic model of Escherichia coli EC1863, version 2.01: 21 reactions and 22 genes.

1. Lysine biosynthesis AAA pathway 2/AcetylCoA to Lysine
   N2-Acetyl-L-aminoadipyl-delta-phosphate + NADPH -> N2-Acetyl-L-aminoadipate semialdehyde + NADP+ + phosphate  (cytosol)
   Genes: WP_000799956.1 or ECEC1863_RS06460
   MetaNetX MNXR22677

2. N2-(D-1-carboxylethyl)-L-lysine:NADP+ oxidoreductase (L-lysine-forming)
   H2O + Lysopine + NADP+ <-> H+ + L-lysine + NADPH + Pyruvate  (cytosol)
   Genes: ECEC1863_RS23660 or WP_001301911.1

3. Lysine 2,3-aminomutase (EC 5.4.3.2)
   L-lysine <-> (3S)-3,6-Diaminohexanoate  (cytosol)
   Genes: ECEC1863_RS02430
   MetaNetX MNXR3345

4. lysine decarboxylase, EC 4.1.1.18
   H+ + L-lysine -> 1,5-Diaminopentane + CO2  (cytosol)
   Genes: (WP_000978640.1 or WP_001295380.1) or ECEC1863_RS02500 or ECEC1863_RS00410
   MetaNetX MNXR3346

5. Cadaverine aminotranferase
   1,5-Diaminopentane + 2-Oxoglutarate -> L-glutamate + H2O + H+ + Piperideine  (cytosol)

6. 5-aminopentanoate:2-oxoglutarate aminotransferase, EC 2.6.1.48
   5-Aminopentanoate + 2-Oxoglutarate <-> L-glutamate + 5-Oxopentanoate  (cytosol)
   MetaNetX MNXR30727

7. succinyldiaminopimelate transaminase, EC 2.6.1.17
   2-Oxoglutarate + N-Succinyl-LL-2,6-diaminoheptanedioate <-> L-glutamate + N-Succinyl-2-L-amino-6-oxoheptanedioate  (cytosol)
   Genes: 1005548.3.3845_8.peg
   MetaNetX MNXR32377

8. glutarate-semialdehyde:NAD+ oxidoreductase, EC 1.2.1.20
   H2O + NAD+ + 5-Oxopentanoate <-> Glutarate + 2 H+ + NADH  (cytosol)
   MetaNetX MNXR4009

9. glutaryl-CoA synthetase, EC 6.2.1.6
   ATP + CoA + Glutarate -> ADP + glutaryl-CoA(5-) + phosphate  (cytosol)

10. Piperideine dehydrogenase, EC 1.5.1
   2 H2O + NAD+ + Piperideine -> 5-Aminopentanoate + H+ + NADH  (cytosol)

11. Lysine racemase
   L-lysine <-> D-lysine  (cytosol)
   Genes: ECEC1863_RS04020 or ECEC1863_RS11785

12. D-2,6-Diaminohexanoic acid 5,6-aminomutase
   D-lysine <-> 2,5-Diaminohexanoate  (cytosol)
   Genes: WP_000045277.1

13. 4-hydroxy-tetrahydrodipicolinate synthase
   L-Aspartate 4-semialdehyde + Pyruvate <-> 4-hydroxy-tetrahydrodipicolinate + H2O + H+  (cytosol)
   Genes: 1005548.3.2946.peg

14. 4-hydroxy-tetrahydrodipicolinate reductase
   4-hydroxy-tetrahydrodipicolinate + H+ + NADH <-> H2O + NAD+ + 2,3,4,5-Tetrahydrodipicolinate  (cytosol)
   Genes: 1005548.3.5062.peg

15. tetrahydrodipicolinate succinylase, EC 2.3.1.117
   H2O + Succinyl-CoA + 2,3,4,5-Tetrahydrodipicolinate -> CoA + N-Succinyl-2-L-amino-6-oxoheptanedioate  (cytosol)
   Genes: 1005548.3.5201.peg
   MetaNetX MNXR5036

16. N-acetyl-L,L-diaminopimelate deacetylase, EC 3.5.1.47
   H2O + N6-Acetyl-LL-2,6-diaminoheptanedioate <-> LL-2,6-Diaminoheptanedioate + Acetate  (cytosol)
   Genes: 1005548.3.4414_17.peg
   MetaNetX MNXR6536

17. diaminopimelate epimerase, EC 5.1.1.7
   LL-2,6-Diaminoheptanedioate <-> meso-2,6-Diaminoheptanedioate  (cytosol)
   Genes: WP_001160654.1 or ECEC1863_RS04195
   MetaNetX MNXR1432

18. diaminopimelate decarboxylase, EC 4.1.1.20
   meso-2,6-Diaminoheptanedioate + H+ -> CO2 + L-lysine  (cytosol)
   Genes: 1005548.3.2578_21.peg
   MetaNetX MNXR1430

19. HMR 6975, EC 2.1.1.43
   S-Adenosyl-L-methionine + Peptidyl-L-lysine -> Protein N6-Methyl-L-Lysine + S-Adenosyl-L-homocysteine  (cytosol)
   Genes: ECEC1863_RS12315
   Rhea 51739; KEGG R03875

20. S-Adenosyl-L-Methionine:Cytochrome-C-L-Lysine N6-Methyltransferase, EC 2.1.1.43
   Protein N6-Methyl-L-Lysine + S-Adenosyl-L-methionine -> Protein N6,N6-dimethyl-L-lysine + S-Adenosyl-L-homocysteine  (cytosol)
   Genes: ECEC1863_RS12315
   Rhea 54199; KEGG R04866

21. succinyl-diaminopimelate desuccinylase, EC 3.5.1.18
   H2O + N-Succinyl-LL-2,6-diaminoheptanedioate -> LL-2,6-Diaminoheptanedioate + Succinate  (cytosol)
   Genes: 1005548.3.2939.peg
   MetaNetX MNXR4792

Genes: 1005548.3.5062.peg, 1005548.3.2946.peg, WP_000799956.1, ECEC1863_RS06460, ECEC1863_RS23660, WP_001301911.1, WP_000045277.1, 1005548.3.4414_17.peg, 1005548.3.2578_21.peg, WP_001160654.1, ECEC1863_RS04195, ECEC1863_RS12315, ECEC1863_RS02430, WP_000978640.1, WP_001295380.1, ECEC1863_RS02500, ECEC1863_RS00410, ECEC1863_RS04020, ECEC1863_RS11785, 1005548.3.2939.peg, 1005548.3.3845_8.peg, 1005548.3.5201.peg

Subsystem: Lysine metabolism